EMBL GEMs Dialister pneumosintes F0677: Transport, Inner Membrane
Organism: Dialister pneumosintes F0677
70 reactions and 17 genes.
The model file names no subsystems; reactions are grouped by the subsystem or pathway that their identifiers have in BiGG, VMH, KEGG or MetaCyc, so a group may be only a fragment of its pathway.

1. 1,2 diacylglycerol transport via flipping (periplasm to cytoplasm, n-C12:0) (12DGR120tipp)
   1,2-Diacyl-sn-glycerol (didodecanoyl, n-C12:0) [periplasm] => 1,2-Diacyl-sn-glycerol (didodecanoyl, n-C12:0) [cytosol]

2. 1,2 diacylglycerol transport via flipping (periplasm to cytoplasm, n-C14:0) (12DGR140tipp)
   1,2-Diacyl-sn-glycerol (ditetradecanoyl, n-C14:0) [periplasm] => 1,2-Diacyl-sn-glycerol (ditetradecanoyl, n-C14:0) [cytosol]

3. 1,2 diacylglycerol transport via flipping (periplasm to cytoplasm, n-C14:1) (12DGR141tipp)
   1,2-Diacyl-sn-glycerol (ditetradec-7-enoyl, n-C14:1) [periplasm] => 1,2-Diacyl-sn-glycerol (ditetradec-7-enoyl, n-C14:1) [cytosol]

4. 1,2 diacylglycerol transport via flipping (periplasm to cytoplasm, n-C16:0) (12DGR160tipp)
   1,2-Diacyl-sn-glycerol (dihexadecanoyl, n-C16:0) [periplasm] => 1,2-Diacyl-sn-glycerol (dihexadecanoyl, n-C16:0) [cytosol]

5. 1,2 diacylglycerol transport via flipping (periplasm to cytoplasm, n-C16:1) (12DGR161tipp)
   1,2-Diacyl-sn-glycerol (dihexadec-9-enoyl, n-C16:1) [periplasm] => 1,2-Diacyl-sn-glycerol (dihexadec-9-enoyl, n-C16:1) [cytosol]

6. 1,2 diacylglycerol transport via flipping (periplasm to cytoplasm, n-C18:0) (12DGR180tipp)
   1,2-Diacyl-sn-glycerol (dioctadecanoyl, n-C18:0) [periplasm] => 1,2-Diacyl-sn-glycerol (dioctadecanoyl, n-C18:0) [cytosol]

7. 1,2 diacylglycerol transport via flipping (periplasm to cytoplasm, n-C18:1) (12DGR181tipp)
   1,2-Diacyl-sn-glycerol (dioctadec-11-enoyl, n-C18:1) [periplasm] => 1,2-Diacyl-sn-glycerol (dioctadec-11-enoyl, n-C18:1) [cytosol]

8. 2-Acyl-sn-glycero-3-phosphatidate (n-C16:1) transporter via facilitated diffusion (periplasm) (2AGPA161tipp)
   2-hexadec-9-enoyl-sn-glycerol 3-phosphate [periplasm] => 2-hexadec-9-enoyl-sn-glycerol 3-phosphate [cytosol]

9. 2-Acyl-sn-glycero-3-phosphoethanolamine (n-C14:1) transporter via facilitated diffusion (periplasm) (2AGPE141tipp)
   2-Acyl-sn-glycero-3-phosphoethanolamine (n-C14:1) [periplasm] => 2-Acyl-sn-glycero-3-phosphoethanolamine (n-C14:1) [cytosol]

10. 2-Acyl-sn-glycero-3-phosphoglycerol (n-C14:1) transporter via facilitated diffusion (periplasm) (2AGPG141tipp)
   2-Acyl-sn-glycero-3-phosphoglycerol (n-C14:1) [periplasm] => 2-Acyl-sn-glycero-3-phosphoglycerol (n-C14:1) [cytosol]

11. 2-Acyl-sn-glycero-3-phosphoglycerol (n-C18:1) transporter via facilitated diffusion (periplasm) (2AGPG181tipp)
   2-Acyl-sn-glycero-3-phosphoglycerol (n-C18:1) [periplasm] => 2-Acyl-sn-glycero-3-phosphoglycerol (n-C18:1) [cytosol]

12. 2-oxobutanoate transport out via proton symport (periplasm) (2OBUTt2ipp)
   2-Oxobutanoate [cytosol] + H+ [cytosol] => H+ [periplasm] + 2-Oxobutanoate [periplasm]

13. Adenine transport via proton symport (reversible) (periplasm) (ADEt2rpp)
   Adenine [periplasm] + H+ [periplasm] <=> Adenine [cytosol] + H+ [cytosol]
   Genes: WP_069176744.1

14. L-arginine transport via ABC system (periplasm) (ARGabcpp), EC 3.6.3.21
   ATP [cytosol] + H2O [cytosol] + L-Arginine [periplasm] => ADP [cytosol] + L-Arginine [cytosol] + H+ [cytosol] + Phosphate [cytosol]
   Genes: WP_022514132.1 and WP_069176965.1

15. Arginine/ornithine antiporter (periplasm) (ARGORNt7pp)
   Ornithine [cytosol] + L-Arginine [periplasm] <=> L-Arginine [cytosol] + Ornithine [periplasm]

16. Putrescine/ornithine antiporter (periplasm) (PTRCORNt7pp)
   Ornithine [cytosol] + Putrescine [periplasm] <=> Putrescine [cytosol] + Ornithine [periplasm]
   Genes: WP_022513656.1

17. L-aspartate transport in via proton symport (periplasm) (ASPt2pp)
   L-Aspartate [periplasm] + H+ [periplasm] => L-Aspartate [cytosol] + H+ [cytosol]
   Genes: WP_022513559.1

18. Iron (III) transport via ABC system (GTP) (periplasm) (FE3Gabcpp)
   GTP [cytosol] + H2O [cytosol] + Fe3+ [periplasm] => Fe3+ [cytosol] + GDP [cytosol] + H+ [cytosol] + Phosphate [cytosol]
   Genes: WP_069176788.1

19. Enterochelin transport2 via ABC system periplasm (FEENTER2tpp)
   ATP [cytosol] + Enterochelin [cytosol] + H2O [cytosol] => ADP [cytosol] + H+ [cytosol] + Phosphate [cytosol] + Enterochelin [periplasm]

20. L-glutamate transport via ABC system (periplasm) (GLUabcpp), EC 3.6.3.21
   ATP [cytosol] + H2O [cytosol] + L-Glutamate [periplasm] => ADP [cytosol] + L-Glutamate [cytosol] + H+ [cytosol] + Phosphate [cytosol]

21. L-glutamate transport via proton symport, reversible (periplasm) (GLUt2rpp)
   L-Glutamate [periplasm] + H+ [periplasm] <=> L-Glutamate [cytosol] + H+ [cytosol]
   Genes: WP_022513559.1

22. Glycerol transport via channel (periplasm) (GLYCtpp)
   Glycerol [cytosol] <=> Glycerol [periplasm]
   Genes: none (spontaneous)

23. H2O transport via diffusion (periplasm) (H2Otpp)
   H2O [periplasm] <=> H2O [cytosol]
   Genes: none (spontaneous)

24. L-histidine transport via ABC system (periplasm) (HISabcpp), EC 3.6.3.21
   ATP [cytosol] + H2O [cytosol] + L-Histidine [periplasm] => ADP [cytosol] + H+ [cytosol] + L-Histidine [cytosol] + Phosphate [cytosol]
   Genes: WP_022514132.1 and WP_069176965.1

25. KDO(2)-lipid IV A transport via ABC system (periplasm) (K2L4Aabcpp)
   ATP [cytosol] + H2O [cytosol] + KDO(2)-lipid IV(A) [cytosol] => ADP [cytosol] + H+ [cytosol] + Phosphate [cytosol] + KDO(2)-lipid IV(A) [periplasm]
   Genes: WP_069177358.1

26. L-lysine transport via ABC system (periplasm) (LYSabcpp), EC 3.6.3.21
   ATP [cytosol] + H2O [cytosol] + L-Lysine [periplasm] => ADP [cytosol] + H+ [cytosol] + L-Lysine [cytosol] + Phosphate [cytosol]
   Genes: WP_022514132.1 and WP_069176965.1

27. Phosphatidate transport via ABC system (n-C12:0, periplasm) (PA120abcpp)
   ATP [cytosol] + H2O [cytosol] + 1,2-didodecanoyl-sn-glycerol 3-phosphate [cytosol] => ADP [cytosol] + H+ [cytosol] + Phosphate [cytosol] + 1,2-didodecanoyl-sn-glycerol 3-phosphate [periplasm]
   Genes: WP_069177358.1

28. Phosphatidate transport via ABC system (n-C14:0, periplasm) (PA140abcpp)
   ATP [cytosol] + H2O [cytosol] + 1,2-ditetradecanoyl-sn-glycerol 3-phosphate [cytosol] => ADP [cytosol] + H+ [cytosol] + Phosphate [cytosol] + 1,2-ditetradecanoyl-sn-glycerol 3-phosphate [periplasm]
   Genes: WP_069177358.1

29. Phosphatidate transport via ABC system (n-C14:1, periplasm) (PA141abcpp)
   ATP [cytosol] + H2O [cytosol] + 1,2-ditetradec-7-enoyl-sn-glycerol 3-phosphate [cytosol] => ADP [cytosol] + H+ [cytosol] + Phosphate [cytosol] + 1,2-ditetradec-7-enoyl-sn-glycerol 3-phosphate [periplasm]
   Genes: WP_069177358.1

30. Phosphatidate transport via ABC system (n-C16:0, periplasm) (PA160abcpp)
   ATP [cytosol] + H2O [cytosol] + 1,2-dihexadecanoyl-sn-glycerol 3-phosphate [cytosol] => ADP [cytosol] + H+ [cytosol] + Phosphate [cytosol] + 1,2-dihexadecanoyl-sn-glycerol 3-phosphate [periplasm]
   Genes: WP_069177358.1

31. Phosphatidate transport via ABC system (n-C16:1, periplasm) (PA161abcpp)
   ATP [cytosol] + H2O [cytosol] + 1,2-dihexadec-9-enoyl-sn-glycerol 3-phosphate [cytosol] => ADP [cytosol] + H+ [cytosol] + Phosphate [cytosol] + 1,2-dihexadec-9-enoyl-sn-glycerol 3-phosphate [periplasm]
   Genes: WP_069177358.1

32. Phosphatidate transport via ABC system (n-C18:0, periplasm) (PA180abcpp)
   ATP [cytosol] + H2O [cytosol] + 1,2-dioctadecanoyl-sn-glycerol 3-phosphate [cytosol] => ADP [cytosol] + H+ [cytosol] + Phosphate [cytosol] + 1,2-dioctadecanoyl-sn-glycerol 3-phosphate [periplasm]
   Genes: WP_069177358.1

33. Phosphatidate transport via ABC system (n-C18:1, periplasm) (PA181abcpp)
   ATP [cytosol] + H2O [cytosol] + 1,2-dioctadec-11-enoyl-sn-glycerol 3-phosphate [cytosol] => ADP [cytosol] + H+ [cytosol] + Phosphate [cytosol] + 1,2-dioctadec-11-enoyl-sn-glycerol 3-phosphate [periplasm]
   Genes: WP_069177358.1

34. Phosphatidylethanolamine transport via ABC system (n-C12:0, periplasm) (PE120abcpp)
   ATP [cytosol] + H2O [cytosol] + Phosphatidylethanolamine (didodecanoyl, n-C12:0) [cytosol] => ADP [cytosol] + H+ [cytosol] + Phosphate [cytosol] + Phosphatidylethanolamine (didodecanoyl, n-C12:0) [periplasm]
   Genes: WP_069177358.1

35. Phosphatidylethanolamine transport via ABC system (n-C14:0, periplasm) (PE140abcpp)
   ATP [cytosol] + H2O [cytosol] + Phosphatidylethanolamine (ditetradecanoyl, n-C14:0) [cytosol] => ADP [cytosol] + H+ [cytosol] + Phosphate [cytosol] + Phosphatidylethanolamine (ditetradecanoyl, n-C14:0) [periplasm]
   Genes: WP_069177358.1

36. Phosphatidylethanolamine transport via ABC system (n-C14:1, periplasm) (PE141abcpp)
   ATP [cytosol] + H2O [cytosol] + Phosphatidylethanolamine (ditetradec-7-enoyl, n-C14:1) [cytosol] => ADP [cytosol] + H+ [cytosol] + Phosphate [cytosol] + Phosphatidylethanolamine (ditetradec-7-enoyl, n-C14:1) [periplasm]
   Genes: WP_069177358.1

37. Phosphatidylethanolamine transport via ABC system (n-C16:0, periplasm) (PE160abcpp)
   ATP [cytosol] + H2O [cytosol] + Phosphatidylethanolamine (dihexadecanoyl, n-C16:0) [cytosol] => ADP [cytosol] + H+ [cytosol] + Phosphate [cytosol] + Phosphatidylethanolamine (dihexadecanoyl, n-C16:0) [periplasm]
   Genes: WP_069177358.1

38. Phosphatidylethanolamine transport via ABC system (n-C16:1, periplasm) (PE161abcpp)
   ATP [cytosol] + H2O [cytosol] + Phosphatidylethanolamine (dihexadec-9enoyl, n-C16:1) [cytosol] => ADP [cytosol] + H+ [cytosol] + Phosphate [cytosol] + Phosphatidylethanolamine (dihexadec-9enoyl, n-C16:1) [periplasm]
   Genes: WP_069177358.1

39. Phosphatidylethanolamine transport via ABC system (n-C18:0, periplasm) (PE180abcpp)
   ATP [cytosol] + H2O [cytosol] + Phosphatidylethanolamine (dioctadecanoyl, n-C18:0) [cytosol] => ADP [cytosol] + H+ [cytosol] + Phosphate [cytosol] + Phosphatidylethanolamine (dioctadecanoyl, n-C18:0) [periplasm]
   Genes: WP_069177358.1

40. Phosphatidylethanolamine transport via ABC system (n-C18:1, periplasm) (PE181abcpp)
   ATP [cytosol] + H2O [cytosol] + Phosphatidylethanolamine (dioctadec-11-enoyl, n-C18:1) [cytosol] => ADP [cytosol] + H+ [cytosol] + Phosphate [cytosol] + Phosphatidylethanolamine (dioctadec-11-enoyl, n-C18:1) [periplasm]
   Genes: WP_069177358.1

41. Phosphatidylglycerol transport via ABC system (n-C12:0, periplasm) (PG120abcpp)
   ATP [cytosol] + H2O [cytosol] + Phosphatidylglycerol (didodecanoyl, n-C12:0) [cytosol] => ADP [cytosol] + H+ [cytosol] + Phosphate [cytosol] + Phosphatidylglycerol (didodecanoyl, n-C12:0) [periplasm]
   Genes: WP_069177358.1

42. Phosphatidylglycerol transport via ABC system (n-C14:0, periplasm) (PG140abcpp)
   ATP [cytosol] + H2O [cytosol] + Phosphatidylglycerol (ditetradecanoyl, n-C14:0) [cytosol] => ADP [cytosol] + H+ [cytosol] + Phosphate [cytosol] + Phosphatidylglycerol (ditetradecanoyl, n-C14:0) [periplasm]
   Genes: WP_069177358.1

43. Phosphatidylglycerol transport via ABC system (n-C14:1, periplasm) (PG141abcpp)
   ATP [cytosol] + H2O [cytosol] + Phosphatidylglycerol (ditetradec-7-enoyl, n-C14:1) [cytosol] => ADP [cytosol] + H+ [cytosol] + Phosphate [cytosol] + Phosphatidylglycerol (ditetradec-7-enoyl, n-C14:1) [periplasm]
   Genes: WP_069177358.1

44. Phosphatidylglycerol transport via ABC system (n-C16:0, periplasm) (PG160abcpp)
   ATP [cytosol] + H2O [cytosol] + Phosphatidylglycerol (dihexadecanoyl, n-C16:0) [cytosol] => ADP [cytosol] + H+ [cytosol] + Phosphate [cytosol] + Phosphatidylglycerol (dihexadecanoyl, n-C16:0) [periplasm]
   Genes: WP_069177358.1

45. Phosphatidylglycerol transport via ABC system (n-C16:1, periplasm) (PG161abcpp)
   ATP [cytosol] + H2O [cytosol] + Phosphatidylglycerol (dihexadec-9-enoyl, n-C16:1) [cytosol] => ADP [cytosol] + H+ [cytosol] + Phosphate [cytosol] + Phosphatidylglycerol (dihexadec-9-enoyl, n-C16:1) [periplasm]
   Genes: WP_069177358.1

46. Phosphatidylglycerol transport via ABC system (n-C18:0, periplasm) (PG180abcpp)
   ATP [cytosol] + H2O [cytosol] + Phosphatidylglycerol (dioctadecanoyl, n-C18:0) [cytosol] => ADP [cytosol] + H+ [cytosol] + Phosphate [cytosol] + Phosphatidylglycerol (dioctadecanoyl, n-C18:0) [periplasm]
   Genes: WP_069177358.1

47. Phosphatidylglycerol transport via ABC system (n-C18:1, periplasm) (PG181abcpp)
   ATP [cytosol] + H2O [cytosol] + Phosphatidylglycerol (dioctadec-11-enoyl, n-C18:1) [cytosol] => ADP [cytosol] + H+ [cytosol] + Phosphate [cytosol] + Phosphatidylglycerol (dioctadec-11-enoyl, n-C18:1) [periplasm]
   Genes: WP_069177358.1

48. Phosphatidylglycerophosphate transport via ABC system (n-C12:0, periplasm) (PGP120abcpp)
   ATP [cytosol] + H2O [cytosol] + Phosphatidylglycerophosphate (didodecanoyl, n-C12:0) [cytosol] => ADP [cytosol] + H+ [cytosol] + Phosphate [cytosol] + Phosphatidylglycerophosphate (didodecanoyl, n-C12:0) [periplasm]
   Genes: WP_069177358.1

49. Phosphatidylglycerophosphate transport via ABC system (n-C14:0, periplasm) (PGP140abcpp)
   ATP [cytosol] + H2O [cytosol] + Phosphatidylglycerophosphate (ditetradecanoyl, n-C14:0) [cytosol] => ADP [cytosol] + H+ [cytosol] + Phosphate [cytosol] + Phosphatidylglycerophosphate (ditetradecanoyl, n-C14:0) [periplasm]
   Genes: WP_069177358.1

50. Phosphatidylglycerophosphate transport via ABC system (n-C16:0, periplasm) (PGP160abcpp)
   ATP [cytosol] + H2O [cytosol] + Phosphatidylglycerophosphate (dihexadecanoyl, n-C16:0) [cytosol] => ADP [cytosol] + H+ [cytosol] + Phosphate [cytosol] + Phosphatidylglycerophosphate (dihexadecanoyl, n-C16:0) [periplasm]
   Genes: WP_069177358.1

51. Phosphatidylglycerophosphate transport via ABC system (n-C16:1, periplasm) (PGP161abcpp)
   ATP [cytosol] + H2O [cytosol] + Phosphatidylglycerophosphate (dihexadec-9-enoyl, n-C16:1) [cytosol] => ADP [cytosol] + H+ [cytosol] + Phosphate [cytosol] + Phosphatidylglycerophosphate (dihexadec-9-enoyl, n-C16:1) [periplasm]
   Genes: WP_069177358.1

52. Phosphatidylglycerophosphate transport via ABC system (n-C18:0, periplasm) (PGP180abcpp)
   ATP [cytosol] + H2O [cytosol] + Phosphatidylglycerophosphate (dioctadecanoyl, n-C18:0) [cytosol] => ADP [cytosol] + H+ [cytosol] + Phosphate [cytosol] + Phosphatidylglycerophosphate (dioctadecanoyl, n-C18:0) [periplasm]
   Genes: WP_069177358.1

53. Phosphatidylglycerophosphate transport via ABC system (n-C18:1, periplasm) (PGP181abcpp)
   ATP [cytosol] + H2O [cytosol] + Phosphatidylglycerophosphate (dioctadec-11-enoyl, n-C18:1) [cytosol] => ADP [cytosol] + H+ [cytosol] + Phosphate [cytosol] + Phosphatidylglycerophosphate (dioctadec-11-enoyl, n-C18:1) [periplasm]
   Genes: WP_069177358.1

54. Propanal transport via channel (periplasm) (PPALtpp)
   Propanal [cytosol] <=> Propanal [periplasm]

55. Na+/Propionate symporter (periplasm) (PPAt4pp)
   Sodium [periplasm] + Propionate (n-C3:0) [periplasm] => Sodium [cytosol] + Propionate (n-C3:0) [cytosol]
   Genes: WP_022513042.1

56. Na+/Proline-L symporter (periplasm) (PROt4pp)
   Sodium [periplasm] + L-Proline [periplasm] => Sodium [cytosol] + L-Proline [cytosol]
   Genes: WP_022513042.1

57. Putrescine transport in via proton symport (PTRCt2pp)
   H+ [periplasm] + Putrescine [periplasm] => H+ [cytosol] + Putrescine [cytosol]
   Genes: WP_022513656.1

58. L-serine via sodium symport (periplasm) (SERt4pp)
   Sodium [periplasm] + L-Serine [periplasm] => Sodium [cytosol] + L-Serine [cytosol]
   Genes: WP_069176790.1 or WP_069176791.1

59. D Tartrate facilitated transport periplasm (TARTRDtpp)
   D-tartrate [periplasm] <=> D-tartrate [cytosol]

60. D-tartrate transport via proton symport (3 H) (periplasm) (TARTt2_3pp)
   3 H+ [periplasm] + D-tartrate [periplasm] => 3 H+ [cytosol] + D-tartrate [cytosol]

61. L-threonine  via sodium symport (periplasm) (THRt4pp)
   Sodium [periplasm] + L-Threonine [periplasm] => Sodium [cytosol] + L-Threonine [cytosol]
   Genes: WP_069176790.1 or WP_069176791.1

62. Uracil transport in via proton symport (periplasm) (URAt2pp)
   H+ [periplasm] + Uracil [periplasm] => H+ [cytosol] + Uracil [cytosol]
   Genes: WP_022514034.1

63. Xanthine transport in via proton symport (periplasm) (XANt2pp)
   H+ [periplasm] + Xanthine [periplasm] => H+ [cytosol] + Xanthine [cytosol]
   Genes: WP_069177250.1

64. Xanthine reversible transport (periplasm) (XANtpp)
   Xanthine [periplasm] <=> Xanthine [cytosol]

65. Arsenate reversible transport via symport (periplasm) (ASO4rt2rpp)
   H+ [periplasm] + Arsenate [periplasm] <=> Arsenate [cytosol] + H+ [cytosol]
   Genes: WP_069176768.1

66. Arsenate transporter via sodium antiport (periplasm) (ASO4t4pp)
   Arsenate [cytosol] + Sodium [periplasm] => Sodium [cytosol] + Arsenate [periplasm]

67. Iron (II) transport via ABC system (GTP) (periplasm) (FE2Gabcpp)
   GTP [cytosol] + H2O [cytosol] + Fe2+ [periplasm] => Fe2+ [cytosol] + GDP [cytosol] + H+ [cytosol] + Phosphate [cytosol]
   Genes: WP_069176788.1

68. Iron(II) transport out via antiport (periplasm) (FE2t4pp)
   Fe2+ [cytosol] + H+ [periplasm] + Potassium [periplasm] => H+ [cytosol] + Potassium [cytosol] + Fe2+ [periplasm]

69. Indole transport via proton symport, irreversible (periplasm) (INDOLEt2pp)
   H+ [cytosol] + Indole [cytosol] => H+ [periplasm] + Indole [periplasm]
   Genes: WP_022513278.1 or WP_069176756.1 or (WP_022513278.1 and WP_069176779.1) or (WP_022513278.1 and WP_069176779.1 and WP_069177007.1)

70. Indole transport via proton symport, reversible (periplasm) (INDOLEt2rpp)
   H+ [periplasm] + Indole [periplasm] <=> H+ [cytosol] + Indole [cytosol]